iCN718 strain model 470.2668: Porphyrin and chlorophyll metabolism
Organism: Acinetobacter baumannii strain 470.2668
20 reactions and 13 genes.

1. Glutamyl-tRNA reductase, EC 1.2.1.70
   L-Glutamyl-tRNA(Glu) + H+ + Nicotinamide adenine dinucleotide phosphate - reduced => L-Glutamate 1-semialdehyde + Nicotinamide adenine dinucleotide phosphate + TRNA (Glu)  (cytosol)
   Genes: ABAYE2976

2. Glutamate-1-semialdehyde aminotransferase, EC 5.4.3.8
   L-Glutamate 1-semialdehyde => 5-Amino-4-oxopentanoate  (cytosol)
   Genes: ABAYE1011

3. Porphobilinogen synthase, EC 4.2.1.24
   2 5-Amino-4-oxopentanoate => 2 H2O + H+ + Porphobilinogen  (cytosol)
   Genes: ABAYE2909

4. Hydroxymethylbilane synthase, EC 2.5.1.61, 4.3.1.8
   H2O + 4 Porphobilinogen => Hydroxymethylbilane + 4 Ammonium  (cytosol)
   Genes: ABAYE3508

5. Uroporphyrinogen-III synthase, EC 4.2.1.75
   Hydroxymethylbilane => H2O + Uroporphyrinogen III  (cytosol)
   Genes: ABAYE3507

6. Uroporphyrinogen methyltransferase, EC 2.1.1.107
   2 S-Adenosyl-L-methionine + Uroporphyrinogen III <=> 2 S-Adenosyl-L-homocysteine + Dihydrosirohydrochlorin + H+  (cytosol)
   Genes: ABAYE0758

7. PC2DHG
   Dihydrosirohydrochlorin + H+ + Nicotinamide adenine dinucleotide phosphate => Nicotinamide adenine dinucleotide phosphate - reduced + Sirohydrochlorin  (cytosol)
   Genes: ABAYE0758

8. Sirohydrochlorin ferrochelatase, EC 4.99.1.4
   Fe2+ + Sirohydrochlorin => 3 H+ + Siroheme C42H36FeN4O16  (cytosol)
   Genes: ABAYE0758

9. Uroporphyrinogen decarboxylase (uroporphyrinogen III), EC 4.1.1.37
   4 H+ + Uroporphyrinogen III => 4 CO2 + Coproporphyrinogen III  (cytosol)
   Genes: ABAYE1106

10. Oxygen Independent coproporphyrinogen-III oxidase, EC 1.3.98.3, 1.3.99.22
   2 S-Adenosyl-L-methionine + Coproporphyrinogen III => 2 CO2 + 2 5'-Deoxyadenosine + 2 L-Methionine + Protoporphyrinogen IX  (cytosol)
   Genes: ABAYE3379

11. Ferrochelatase, EC 4.99.1.1
   Fe2+ + Protoporphyrin => 2 H+ + Protoheme C34H30FeN4O4  (cytosol)
   Genes: ABAYE3393

12. Heme O synthase, EC 2.5.1.-
   Farnesyl diphosphate + H2O + Protoheme C34H30FeN4O4 <=> Heme O C49H56FeN4O5 + Diphosphate  (cytosol)
   Genes: ABAYE1385

13. Cob(I)alamin adenosyltransferase, EC 2.5.1.17
   ATP C10H12N5O13P3 + Cob(I)alamin + H+ => Adenosylcobalamin + Inorganic triphosphate  (cytosol)
   Genes: ABAYE0605

14. Cobinamide adenyltransferase, EC 2.5.1.17
   ATP C10H12N5O13P3 + Cobinamide + H+ <=> Adenosyl cobinamide + Inorganic triphosphate  (cytosol)
   Genes: ABAYE0605

15. Adenosyl cobinamide kinase, EC 2.7.1.156
   Adenosyl cobinamide + ATP C10H12N5O13P3 => Adenosyl cobinamide phosphate + ADP C10H12N5O10P2 + H+  (cytosol)
   Genes: ABAYE1994

16. Adenosyl cobinamide phosphate guanyltransferase, EC 2.7.7.62
   Adenosyl cobinamide phosphate + GTP C10H12N5O14P3 + H+ => Adenosine-GDP-cobinamide + Diphosphate  (cytosol)
   Genes: ABAYE1994

17. Adenosylcobalamin 5'-phosphate synthase, EC 2.7.8.26
   Adenosine-GDP-cobinamide + N1-(alpha-D-ribosyl)-5,6-dimethylbenzimidazole => Adenosylcobalamin + GMP C10H12N5O8P + H+  (cytosol)
   Genes: ABAYE1990

18. GDOCBIK
   Adenosyl cobinamide + GTP C10H12N5O14P3 => Adenosyl cobinamide phosphate + GDP C10H12N5O11P2 + H+  (cytosol)
   Genes: ABAYE1994

19. Cob(I)yrinic acid a,c-diamide adenosyltransferase, EC 2.5.1.17
   ATP C10H12N5O13P3 + Cob(I)yrinate a,c diamide + H+ <=> Adenosyl cobyrinate diamide + Inorganic triphosphate  (cytosol)
   Genes: ABAYE0605

20. Uroporphyrinogen decarboxylase (uroporphyrinogen I), EC 4.1.1.37
   4 H+ + Uroporphyrinogen I <=> 4 CO2 + Coproporphyrinogen I  (cytosol)
   Genes: ABAYE1106

Genes: ABAYE2976, ABAYE1011, ABAYE2909, ABAYE3508, ABAYE3507, ABAYE0758, ABAYE1106, ABAYE3379, ABAYE3393, ABAYE0605, ABAYE1994, ABAYE1990, ABAYE1385